Pathway: Chlorocyclohexane and chlorobenzene degradation - Burkholderia thailandensis MSMB59
KEGG pathway btv00361
Organism: Burkholderia thailandensis MSMB59 (Prokaryotes > Bacteria > Betaproteobacteria > Burkholderia)
Genes are placed on KEGG's reference pathway by orthology. The organism may not use every step.
Only part of this genome's gene assignments is listed here.
Class: Metabolism > Xenobiotics biodegradation and metabolism

Reactions
  Chloroacetic acid => Glycolate. Chloroacetic acid + H2O <=> Glycolate + Hydrochloric acid (R05287, EC 3.8.1.2, 3.8.1.3). Catalysed by 2-haloacid dehalogenase: dehII (BTHA_1834), dehII (BTHA_4585), BTHA_853; haloacetate dehalogenase: BTHA_124.
  4-Chlorocatechol => 3-Chloro-cis,cis-muconate. 4-Chlorocatechol + Oxygen <=> 3-Chloro-cis,cis-muconate (R04258, EC 1.13.11.1). Catalysed by catechol 1,2-dioxygenase: catA (BTHA_4608).
  3-Chloro-cis,cis-muconate => Protoanemonin. 3-Chloro-cis,cis-muconate <=> Protoanemonin + Hydrochloric acid + CO2 (R05390, EC 5.5.1.1). Catalysed by muconate cycloisomerase: catB (BTHA_4607).
  Tetrachlorocatechol => Tetrachloro-cis,cis-muconate. Tetrachlorocatechol + Oxygen <=> Tetrachloro-cis,cis-muconate (R09134, EC 1.13.11.1). Catalysed by catechol 1,2-dioxygenase: catA.
